JX_bin_33_pep (JianfengLiu1/Biohydrogen_GEMs_iMeta): Glycerophospholipid metabolism
Organism: an organism or community that the file does not name
3 reactions and 1 gene.
The model file names no subsystems; reactions are grouped by the subsystem or pathway that their identifiers have in BiGG, VMH, KEGG or MetaCyc, so a group may be only a fragment of its pathway.

1. Diacylglycerol kinase (n-C16:0) (DAGK160), EC 2.7.1.107
   1,2-Diacyl-sn-glycerol (dihexadecanoyl, n-C16:0) + ATP => ADP + H+ + 1,2-dihexadecanoyl-sn-glycerol 3-phosphate  (cytosol)

2. Glycerol 3 phosphate dehydrogenase  NAD (G3PD1ir), EC 1.1.1.8, 1.1.1.94
   Dihydroxyacetone phosphate + H+ + NADH <=> Glycerol 3-phosphate + NAD+  (cytosol)
   Genes: JX_bin_33_GM001193

3. Phosphatidate phosphatase (periplasmic, n-C16:0) (PAPA160pp), EC 3.1.3.4
   H2O + 1,2-dihexadecanoyl-sn-glycerol 3-phosphate => 1,2-Diacyl-sn-glycerol (dihexadecanoyl, n-C16:0) + Phosphate  (periplasm)